Organism: Saccharomyces cerevisiae S288C
Source: YMDB

Reactions of these enzymes among the pathway's metabolites:
1. PA(15:1(9Z)/16:0) + Hydrogen Ion + Cytidine triphosphate => Pyrophosphate + CDP-DG(15:1(9Z)/16:0); enzyme: Phosphatidate cytidylyltransferase (CDS1), Phosphatidate cytidylyltransferase, mitochondrial (TAM41)
2. CDP-DG(15:1(9Z)/16:0) + Glycerol 3-phosphate => PGP(15:1(9Z)/16:0) + Hydrogen Ion + Cytidine monophosphate; enzyme: CDP-diacylglycerol--glycerol-3-phosphate 3-phosphatidyltransferase (PGS1)
3. PGP(15:1(9Z)/16:0) + Water => Phosphate + PG(15:1(9Z)/16:0); enzyme: Phosphatidylglycerophosphatase GEP4, mitochondrial (GEP4)
4. PG(15:1(9Z)/16:0) + CDP-DG(16:1(11Z)/25:1(11Z)) => Cytidine monophosphate + Hydrogen Ion + CL(15:1(9Z)/16:0/16:1(11Z)/25:1(11Z)); enzyme: Cardiolipin synthase (CRD1)
5. CL(15:1(9Z)/16:0/16:1(11Z)/25:1(11Z)) => 1-MLCL(0:0/16:0/16:0/16:0); enzyme: Cld1p (N1P9W4)
6. 2-MLCL(16:0/16:0/16:0/0:0) => CL(15:1(9Z)/16:0/16:1(11Z)/25:1(11Z)); enzyme: Taz1p (N1NWI7)

Proteins:
Probable 1-acyl-sn-glycerol-3-phosphate acyltransferase (SLC1, YDL052C, P33333); Glycerol-3-phosphate O-acyltransferase 1 (GPT1, YBL011W, P32784); Glycerol-3-phosphate O-acyltransferase 2 (GPT2, YKR067W, P36148); Lysophospholipid acyltransferase (ALE1, YOR175C, Q08548); CDP-diacylglycerol--glycerol-3-phosphate 3-phosphatidyltransferase (PGS1, YCL004W, P25578); Phosphatidate cytidylyltransferase (CDS1, YBR029C, P38221); Cardiolipin synthase (CRD1, YDL142C, Q07560); Lipase 5 (TGL5, YOR081C, Q12043); Lipase 4 (TGL4, YKR089C, P36165); Phosphatidylglycerophosphatase GEP4, mitochondrial (GEP4, YHR100C, P38812); Taz1p (N1NWI7); Cld1p (N1P9W4); Mitochondrial distribution and morphology protein 35 (MDM35, YKL053C-A, O60200); Mitochondrial distribution and morphology protein 10 (MDM10, YAL010C, P18409); Maintenance of mitochondrial morphology protein 1 (MMM1, YLL006W, P41800); Mitochondrial distribution and morphology protein 34 (MDM34, YGL219C, P53083); Phosphatidate cytidylyltransferase, mitochondrial (TAM41, YGR046W, P53230); Protein UPS1, mitochondrial (UPS1, YLR193C, Q05776); Lysophosphatidic acid:oleoyl-CoA acyltransferase 1 (LOA1, YPR139C, Q06508); Mitochondrial distribution and morphology protein 12 (MDM12, YOL009C, Q92328)

Metabolites:
Coenzyme A; Glycerol 3-phosphate; Pyrophosphate; LPA(16:0/0:0); Cytidine triphosphate; Palmityl-CoA; Dihydroxyacetone phosphate; Cytidine monophosphate; NADPH; NADP; hexadec-2-enoyl-CoA; palmitoyl-CoA; hydron; water; phosphate; PA(16:0/16:1(9Z)); CL(15:1(9Z)/16:0/16:1(11Z)/25:1(11Z)); 1-MLCL(0:0/16:0/16:0/16:0); 2-MLCL(16:0/16:0/16:0/0:0); CDP-DG(15:1(9Z)/16:0); CDP-DG(16:1(11Z)/25:1(11Z)); PA(15:1(9Z)/16:0); PGP(15:1(9Z)/16:0); PG(15:1(9Z)/16:0); Glycerone phosphate

Pathway: Cardiolipin Biosynthesis CL(15:1(9Z)/16:0/16:1(11Z)/25:1(11Z)) (PW012326)